Ribosome - Leptospira interrogans serovar Linhai
KEGG pathway lis03010
Organism: Leptospira interrogans serovar Linhai (Prokaryotes > Bacteria > Spirochaetota > Leptospira)
Projected from a reference pathway through KEGG orthologs, so not all of it need apply to this organism.
Class: Genetic Information Processing > Translation

Genes:
* rpsA1 (LIL_11177): 30S ribosomal protein S1 [K02945]
* rpsB (LIL_10934): 30S ribosomal protein S2 [K02967]
* rpsC (LIL_12960): 30S ribosomal protein S3 [K02982]
* rpsD (LIL_12942): 30S ribosomal protein S4 [K02986]
* rpsE (LIL_12950): 30S ribosomal protein S5 [K02988]
* rpsF (LIL_12247): 30S ribosomal protein S6 [K02990]
* rpsG (LIL_10773): 30S ribosomal protein S7 [K02992]
* rpsH (LIL_12953): 30S ribosomal protein S8 [K02994]
* rpsI (LIL_10780): 30S ribosomal protein S9 [K02996]
* rpsJ (LIL_12967): 30S ribosomal protein S10 [K02946]
* rpsK (LIL_12943): 30S ribosomal protein S11 [K02948]
* rpsL (LIL_10772): 30S ribosomal protein S12 [K02950]
* rpsM (LIL_12944): 30S ribosomal protein S13 [K02952]
* rpsO (LIL_12793): 30S ribosomal protein S15 [K02956]
* rpsP (LIL_11675): 30S ribosomal protein S16 [K02959]
* rpsQ (LIL_12957): 30S ribosomal protein S17 [K02961]
* rpsR (LIL_12245): 30S ribosomal protein S18 [K02963]
* rpsS (LIL_12962): 30S ribosomal protein S19 [K02965]
* rpsT (LIL_10452): 30S ribosomal protein S20 [K02968]
* rpsU (LIL_11824): 30S ribosomal protein S21 [K02970]
* rplA (LIL_10767): 50S ribosomal protein L1 [K02863]
* rplB (LIL_12963): 50S ribosomal protein L2 [K02886]
* rplC (LIL_12966): 50S ribosomal protein L3 [K02906]
* rplD (LIL_12965): 50S ribosomal protein L4 [K02926]
* rplE (LIL_12954): 50S ribosomal protein L5 [K02931]
* rplF (LIL_12952): 50S ribosomal protein L6 [K02933]
* rplL (LIL_10769): 50S ribosomal protein L7/L12 [K02935]
* rplI (LIL_12244): 50S ribosomal protein L9 [K02939]
* rplJ (LIL_10768): 50S ribosomal protein L10 [K02864]
* rplK (LIL_10766): 50S ribosomal protein L11 [K02867]
* rplM (LIL_10779): 50S ribosomal protein L13 [K02871]
* rplN (LIL_12956): 50S ribosomal protein L14 [K02874]
* rplO (LIL_12948): 50S ribosomal protein L15 [K02876]
* rplP (LIL_12959): 50S ribosomal protein L16 [K02878]
* rplQ (LIL_12940): 50S ribosomal protein L17 [K02879]
* rplR (LIL_12951): 50S ribosomal protein L18 [K02881]
* rplS (LIL_11679): 50S ribosomal protein L19 [K02884]
* rplT (LIL_11163): 50S ribosomal protein L20 [K02887]
* rplU (LIL_12866): 50S ribosomal protein L21 [K02888]
* rplV (LIL_12961): 50S ribosomal protein L22 [K02890]
* rplW (LIL_12964): 50S ribosomal protein L23 [K02892]
* rplX (LIL_12955): 50S ribosomal protein L24 [K02895]
* rplY (LIL_10432): 50S ribosomal protein L25 [K02897]
* rpmA (LIL_12864): 50S ribosomal protein L27 [K02899]
* LIL_12958: 50S ribosomal protein L29 [K02904]
* rpmD (LIL_12949): 50S ribosomal protein L30 [K02907]
* rpmE (LIL_10976): 50S ribosomal protein L31 [K02909]
* rpmF (LIL_11180): 50S ribosomal protein L32 [K02911]
* rpmH (LIL_10152): 50S ribosomal protein L34 [K02914]
* rpmI (LIL_11162): 50S ribosomal protein L35 [K02916]
* rrs1 (LIL_nr02): 16S ribosomal RNA [K01977]
* rrs2 (LIL_nr03): 16S ribosomal RNA [K01977]
* rrl1 (LIL_nr04): 23S ribosomal RNA [K01980]
* rrl2 (LIL_nr05): 23S ribosomal RNA [K01980]
* rrf (LIL_nr01): 5S ribosomal RNA [K01985]
